Pathway: Biosynthesis of secondary metabolites - Sphaerochaeta pleomorpha (part 1 of 2)
KEGG pathway sgp01110
Organism: Sphaerochaeta pleomorpha (Prokaryotes > Bacteria > Spirochaetota > Sphaerochaeta)
Genes are placed on KEGG's reference pathway by orthology. The organism may not use every step.
Class: Pathway map

## Valine/isoleucine biosynthesis, pyruvate => valine / 2-oxobutanoate => isoleucine (module M00019, complete in this genome)
1) Pyruvate <=> (S)-2-Acetolactate. (S)-2-Acetolactate + CO2 <=> 2 Pyruvate (R00226, EC 2.2.1.6). Catalysed by acetolactate synthase I/II/III large subunit: SpiGrapes_1033, SpiGrapes_1710; acetolactate synthase I/III small subunit: SpiGrapes_1041.
2) (S)-2-Acetolactate <=> 3-Hydroxy-3-methyl-2-oxobutanoic acid (R05071, EC 1.1.1.86). Catalysed by ketol-acid reductoisomerase: SpiGrapes_1040.
3) 3-Hydroxy-3-methyl-2-oxobutanoic acid <=> (R)-2,3-Dihydroxy-3-methylbutanoate. (R)-2,3-Dihydroxy-3-methylbutanoate + NADP+ <=> 3-Hydroxy-3-methyl-2-oxobutanoic acid + NADPH + H+ (R04440, EC 1.1.1.86). Catalysed by ketol-acid reductoisomerase: SpiGrapes_1040.
* Alternative to steps 2-3: (S)-2-Acetolactate => (R)-2,3-Dihydroxy-3-methylbutanoate. (R)-2,3-Dihydroxy-3-methylbutanoate + NADP+ <=> (S)-2-Acetolactate + NADPH + H+ (R04439, EC 1.1.1.86). Catalysed by ketol-acid reductoisomerase: SpiGrapes_1040.
4) (R)-2,3-Dihydroxy-3-methylbutanoate <=> 3-Methyl-2-oxobutanoic acid. (R)-2,3-Dihydroxy-3-methylbutanoate <=> 3-Methyl-2-oxobutanoic acid + H2O (R04441, EC 4.2.1.9). Catalysed by dihydroxy-acid dehydratase: SpiGrapes_1034.
5) 3-Methyl-2-oxobutanoic acid <=> L-Valine. L-Valine + 2-Oxoglutarate <=> 3-Methyl-2-oxobutanoic acid + L-Glutamate (R01214, EC 2.6.1.42). Catalysed by branched-chain amino acid aminotransferase: SpiGrapes_0925, SpiGrapes_1178.
6) New starting compound: 2-Oxobutanoate <=> (S)-2-Aceto-2-hydroxybutanoate. Pyruvate + 2-Oxobutanoate <=> (S)-2-Aceto-2-hydroxybutanoate + CO2 (R08648, EC 2.2.1.6). Catalysed by acetolactate synthase I/II/III large subunit: SpiGrapes_1033, SpiGrapes_1710; acetolactate synthase I/III small subunit: SpiGrapes_1041.
7) (S)-2-Aceto-2-hydroxybutanoate <=> (R)-3-Hydroxy-3-methyl-2-oxopentanoate (R05069, EC 1.1.1.86). Catalysed by ketol-acid reductoisomerase: SpiGrapes_1040.
8) (R)-3-Hydroxy-3-methyl-2-oxopentanoate <=> (R)-2,3-Dihydroxy-3-methylpentanoate. (R)-2,3-Dihydroxy-3-methylpentanoate + NADP+ <=> (R)-3-Hydroxy-3-methyl-2-oxopentanoate + NADPH + H+ (R05068, EC 1.1.1.86). Catalysed by ketol-acid reductoisomerase: SpiGrapes_1040.
9) (R)-2,3-Dihydroxy-3-methylpentanoate <=> (S)-3-Methyl-2-oxopentanoic acid. (R)-2,3-Dihydroxy-3-methylpentanoate <=> (S)-3-Methyl-2-oxopentanoic acid + H2O (R05070, EC 4.2.1.9). Catalysed by dihydroxy-acid dehydratase: SpiGrapes_1034.
10) (S)-3-Methyl-2-oxopentanoic acid <=> L-Isoleucine. L-Isoleucine + 2-Oxoglutarate <=> (S)-3-Methyl-2-oxopentanoic acid + L-Glutamate (R02199, EC 2.6.1.42). Catalysed by branched-chain amino acid aminotransferase: SpiGrapes_0925, SpiGrapes_1178.

## Histidine biosynthesis, PRPP => histidine (module M00026, complete in this genome)
1) 5-Phospho-alpha-D-ribose 1-diphosphate <=> 1-(5-Phospho-D-ribosyl)-ATP. 1-(5-Phospho-D-ribosyl)-ATP + Diphosphate <=> ATP + 5-Phospho-alpha-D-ribose 1-diphosphate (R01071, EC 2.4.2.17). Catalysed by ATP phosphoribosyltransferase: SpiGrapes_1304.
2) 1-(5-Phospho-D-ribosyl)-ATP <=> Phosphoribosyl-AMP. 1-(5-Phospho-D-ribosyl)-ATP + H2O <=> Phosphoribosyl-AMP + Diphosphate (R04035, EC 3.6.1.31). Catalysed by phosphoribosyl-AMP cyclohydrolase / phosphoribosyl-ATP pyrophosphohydrolase: SpiGrapes_1297.
3) Phosphoribosyl-AMP <=> 5-(5-Phospho-D-ribosylaminoformimino)-1-(5-phosphoribosyl)-imidazole-4-carboxamide. Phosphoribosyl-AMP + H2O <=> 5-(5-Phospho-D-ribosylaminoformimino)-1-(5-phosphoribosyl)-imidazole-4-carboxamide (R04037, EC 3.5.4.19). Catalysed by phosphoribosyl-AMP cyclohydrolase / phosphoribosyl-ATP pyrophosphohydrolase: SpiGrapes_1297.
4) 5-(5-Phospho-D-ribosylaminoformimino)-1-(5-phosphoribosyl)-imidazole-4-carboxamide <=> N-(5'-Phospho-D-1'-ribulosylformimino)-5-amino-1-(5''-phospho-D-ribosyl)-4-imidazolecarboxamide (R04640, EC 5.3.1.16). Catalysed by phosphoribosylformimino-5-aminoimidazole carboxamide ribotide isomerase: SpiGrapes_1299.
5) N-(5'-Phospho-D-1'-ribulosylformimino)-5-amino-1-(5''-phospho-D-ribosyl)-4-imidazolecarboxamide <=> D-erythro-1-(Imidazol-4-yl)glycerol 3-phosphate. N-(5'-Phospho-D-1'-ribulosylformimino)-5-amino-1-(5''-phospho-D-ribosyl)-4-imidazolecarboxamide + L-Glutamine <=> D-erythro-1-(Imidazol-4-yl)glycerol 3-phosphate + 1-(5'-Phosphoribosyl)-5-amino-4-imidazolecarboxamide + L-Glutamate (R04558, EC 4.3.2.10). Catalysed by imidazole glycerol-phosphate synthase subunit HisF: SpiGrapes_1298; imidazole glycerol-phosphate synthase subunit HisH: SpiGrapes_1300.
6) D-erythro-1-(Imidazol-4-yl)glycerol 3-phosphate <=> 3-(Imidazol-4-yl)-2-oxopropyl phosphate. D-erythro-1-(Imidazol-4-yl)glycerol 3-phosphate <=> 3-(Imidazol-4-yl)-2-oxopropyl phosphate + H2O (R03457, EC 4.2.1.19). Catalysed by imidazoleglycerol-phosphate dehydratase / histidinol-phosphatase: SpiGrapes_1301.
7) 3-(Imidazol-4-yl)-2-oxopropyl phosphate <=> L-Histidinol phosphate. L-Histidinol phosphate + 2-Oxoglutarate <=> 3-(Imidazol-4-yl)-2-oxopropyl phosphate + L-Glutamate (R03243, EC 2.6.1.9). Catalysed by histidinol-phosphate aminotransferase: SpiGrapes_1302.
8) L-Histidinol phosphate <=> L-Histidinol. L-Histidinol phosphate + H2O <=> L-Histidinol + Orthophosphate (R03013, EC 3.1.3.15). Catalysed by imidazoleglycerol-phosphate dehydratase / histidinol-phosphatase: SpiGrapes_1301; histidinol-phosphatase (PHP family): SpiGrapes_1348.
9) L-Histidinol <=> L-Histidinal. L-Histidinol + NAD+ <=> L-Histidinal + NADH + H+ (R03012, EC 1.1.1.23). Catalysed by histidinol dehydrogenase: SpiGrapes_1303.
10) L-Histidinal <=> L-Histidine. L-Histidinal + H2O + NAD+ <=> L-Histidine + NADH + H+ (R01163, EC 1.1.1.23). Catalysed by histidinol dehydrogenase: SpiGrapes_1303.

## Shikimate pathway, phosphoenolpyruvate + erythrose-4P => chorismate (module M00022, complete in this genome)
1) Phosphoenolpyruvate + D-Erythrose 4-phosphate <=> 2-Dehydro-3-deoxy-D-arabino-heptonate 7-phosphate. Phosphoenolpyruvate + D-Erythrose 4-phosphate + H2O <=> 2-Dehydro-3-deoxy-D-arabino-heptonate 7-phosphate + Orthophosphate (R01826, EC 2.5.1.54). Catalysed by 3-deoxy-7-phosphoheptulonate synthase: SpiGrapes_3263; 3-deoxy-7-phosphoheptulonate synthase: SpiGrapes_1882.
2) 2-Dehydro-3-deoxy-D-arabino-heptonate 7-phosphate <=> 3-Dehydroquinate. 2-Dehydro-3-deoxy-D-arabino-heptonate 7-phosphate <=> 3-Dehydroquinate + Orthophosphate (R03083, EC 4.2.3.4). Catalysed by 3-dehydroquinate synthase: SpiGrapes_0476.
3) 3-Dehydroquinate <=> 3-Dehydroshikimate. 3-Dehydroquinate <=> 3-Dehydroshikimate + H2O (R03084, EC 4.2.1.10). Catalysed by 3-dehydroquinate dehydratase / shikimate dehydrogenase: SpiGrapes_0640.
4) 3-Dehydroshikimate <=> Shikimate. Shikimate + NADP+ <=> 3-Dehydroshikimate + NADPH + H+ (R02413, EC 1.1.1.25). Catalysed by 3-dehydroquinate dehydratase / shikimate dehydrogenase: SpiGrapes_0640.
5) Shikimate <=> Shikimate 3-phosphate. ATP + Shikimate <=> ADP + Shikimate 3-phosphate (R02412, EC 2.7.1.71). Catalysed by shikimate kinase: SpiGrapes_0636.
6) Shikimate 3-phosphate <=> 5-O-(1-Carboxyvinyl)-3-phosphoshikimate. Phosphoenolpyruvate + Shikimate 3-phosphate <=> Orthophosphate + 5-O-(1-Carboxyvinyl)-3-phosphoshikimate (R03460, EC 2.5.1.19). Catalysed by 3-phosphoshikimate 1-carboxyvinyltransferase: SpiGrapes_1897, SpiGrapes_2607.
7) 5-O-(1-Carboxyvinyl)-3-phosphoshikimate <=> Chorismate. 5-O-(1-Carboxyvinyl)-3-phosphoshikimate <=> Chorismate + Orthophosphate (R01714, EC 4.2.3.5). Catalysed by chorismate synthase: SpiGrapes_0637.

## Tryptophan biosynthesis, chorismate => tryptophan (module M00023, complete in this genome)
1) Chorismate <=> Anthranilate. Chorismate + Ammonia <=> Anthranilate + Pyruvate + H2O (R00985, EC 4.1.3.27). Catalysed by anthranilate synthase component I: SpiGrapes_0885; anthranilate synthase component II: SpiGrapes_0886. Alternatively: Chorismate + L-Glutamine <=> Anthranilate + Pyruvate + L-Glutamate (R00986, EC 4.1.3.27). Catalysed by anthranilate synthase component I: SpiGrapes_0885; anthranilate synthase component II: SpiGrapes_0886.
2) Anthranilate <=> N-(5-Phospho-D-ribosyl)anthranilate. N-(5-Phospho-D-ribosyl)anthranilate + Diphosphate <=> Anthranilate + 5-Phospho-alpha-D-ribose 1-diphosphate (R01073, EC 2.4.2.18). Catalysed by anthranilate phosphoribosyltransferase: SpiGrapes_0887.
3) N-(5-Phospho-D-ribosyl)anthranilate <=> 1-(2-Carboxyphenylamino)-1-deoxy-D-ribulose 5-phosphate (R03509, EC 5.3.1.24). Catalysed by phosphoribosylanthranilate isomerase: SpiGrapes_0889.
4) 1-(2-Carboxyphenylamino)-1-deoxy-D-ribulose 5-phosphate <=> Indoleglycerol phosphate. 1-(2-Carboxyphenylamino)-1-deoxy-D-ribulose 5-phosphate <=> Indoleglycerol phosphate + CO2 + H2O (R03508, EC 4.1.1.48). Catalysed by indole-3-glycerol phosphate synthase: SpiGrapes_0888.
5) Indoleglycerol phosphate <=> L-Tryptophan. L-Serine + Indoleglycerol phosphate <=> L-Tryptophan + D-Glyceraldehyde 3-phosphate + H2O (R02722, EC 4.2.1.20). Catalysed by tryptophan synthase alpha chain: SpiGrapes_0884, SpiGrapes_3204; tryptophan synthase beta chain: SpiGrapes_0883, SpiGrapes_2622.

## Threonine biosynthesis, aspartate => homoserine => threonine (module M00018, complete in this genome)
1) L-Aspartate <=> 4-Phospho-L-aspartate. ATP + L-Aspartate <=> ADP + 4-Phospho-L-aspartate (R00480, EC 2.7.2.4). Catalysed by aspartate kinase: SpiGrapes_1169; bifunctional aspartokinase / homoserine dehydrogenase 1: SpiGrapes_0037.
2) 4-Phospho-L-aspartate <=> L-Aspartate 4-semialdehyde. L-Aspartate 4-semialdehyde + Orthophosphate + NADP+ <=> 4-Phospho-L-aspartate + NADPH + H+ (R02291, EC 1.2.1.11). Catalysed by aspartate-semialdehyde dehydrogenase: SpiGrapes_2315.
3) L-Aspartate 4-semialdehyde <=> L-Homoserine. L-Homoserine + NAD+ <=> L-Aspartate 4-semialdehyde + NADH + H+ (R01773, EC 1.1.1.3). Catalysed by bifunctional aspartokinase / homoserine dehydrogenase 1: SpiGrapes_0037. Alternatively: L-Homoserine + NADP+ <=> L-Aspartate 4-semialdehyde + NADPH + H+ (R01775, EC 1.1.1.3). Catalysed by bifunctional aspartokinase / homoserine dehydrogenase 1: SpiGrapes_0037.
4) L-Homoserine <=> O-Phospho-L-homoserine. ATP + L-Homoserine <=> ADP + O-Phospho-L-homoserine (R01771, EC 2.7.1.39). Catalysed by phosphoserine / homoserine phosphotransferase: SpiGrapes_1136.
5) O-Phospho-L-homoserine <=> L-Threonine. O-Phospho-L-homoserine + H2O <=> L-Threonine + Orthophosphate (R01466, EC 4.2.3.1). Catalysed by threonine synthase: SpiGrapes_0038, SpiGrapes_3144.

## Leucine biosynthesis, 2-oxoisovalerate => 2-oxoisocaproate (module M00432, complete in this genome)
1) 3-Methyl-2-oxobutanoic acid + Acetyl-CoA <=> alpha-Isopropylmalate. alpha-Isopropylmalate + CoA <=> Acetyl-CoA + 3-Methyl-2-oxobutanoic acid + H2O (R01213, EC 2.3.3.13). Catalysed by 2-isopropylmalate synthase: SpiGrapes_1038, SpiGrapes_1039.
2) alpha-Isopropylmalate <=> (2R,3S)-3-Isopropylmalate. alpha-Isopropylmalate <=> 2-Isopropylmaleate + H2O (R03968, EC 4.2.1.33). Catalysed by 3-isopropylmalate/(R)-2-methylmalate dehydratase large subunit: SpiGrapes_1037; 3-isopropylmalate/(R)-2-methylmalate dehydratase small subunit: SpiGrapes_1036. Then: (2R,3S)-3-Isopropylmalate <=> 2-Isopropylmaleate + H2O (R04001, EC 4.2.1.33). Catalysed by 3-isopropylmalate/(R)-2-methylmalate dehydratase large subunit: SpiGrapes_1037; 3-isopropylmalate/(R)-2-methylmalate dehydratase small subunit: SpiGrapes_1036.
3) (2R,3S)-3-Isopropylmalate => 4-Methyl-2-oxopentanoate. (2R,3S)-3-Isopropylmalate + NAD+ <=> (2S)-2-Isopropyl-3-oxosuccinate + NADH + H+ (R04426, EC 1.1.1.85). Catalysed by 3-isopropylmalate dehydrogenase: SpiGrapes_1035. Then: 4-Methyl-2-oxopentanoate + CO2 <=> (2S)-2-Isopropyl-3-oxosuccinate (R01652). Non-enzymatic.

## Cysteine biosynthesis, serine => cysteine (module M00021, complete in this genome)
1) L-Serine <=> O-Acetyl-L-serine. L-Serine + Acetyl-CoA <=> O-Acetyl-L-serine + CoA (R00586, EC 2.3.1.30). Catalysed by serine O-acetyltransferase: SpiGrapes_1577, SpiGrapes_2971.
2) O-Acetyl-L-serine + Hydrogen sulfide <=> L-Cysteine. O-Acetyl-L-serine + Hydrogen sulfide <=> L-Cysteine + Acetate (R00897, EC 2.5.1.47). Catalysed by cysteine synthase: SpiGrapes_3145, SpiGrapes_3269.

## Lysine biosynthesis, DAP aminotransferase pathway, aspartate => lysine (module M00527, partly present)
1) L-Aspartate <=> 4-Phospho-L-aspartate. Reaction R00480 (SpiGrapes_1169, SpiGrapes_0037), as in step 1 of module M00018.
2) 4-Phospho-L-aspartate <=> L-Aspartate 4-semialdehyde. Reaction R02291 (SpiGrapes_2315), as in step 2 of module M00018.
3) L-Aspartate 4-semialdehyde <=> (2S,4S)-4-Hydroxy-2,3,4,5-tetrahydrodipicolinate. L-Aspartate 4-semialdehyde + Pyruvate <=> (2S,4S)-4-Hydroxy-2,3,4,5-tetrahydrodipicolinate + H2O (R10147, EC 4.3.3.7). Catalysed by 4-hydroxy-tetrahydrodipicolinate synthase: SpiGrapes_0541, SpiGrapes_0768, SpiGrapes_1705, SpiGrapes_1718, SpiGrapes_2648.
4) (2S,4S)-4-Hydroxy-2,3,4,5-tetrahydrodipicolinate <=> 2,3,4,5-Tetrahydrodipicolinate. 2,3,4,5-Tetrahydrodipicolinate + NAD+ + H2O <=> (2S,4S)-4-Hydroxy-2,3,4,5-tetrahydrodipicolinate + NADH + H+ (R04198, EC 1.17.1.8). Catalysed by 4-hydroxy-tetrahydrodipicolinate reductase: SpiGrapes_0769. Alternatively: 2,3,4,5-Tetrahydrodipicolinate + NADP+ + H2O <=> (2S,4S)-4-Hydroxy-2,3,4,5-tetrahydrodipicolinate + NADPH + H+ (R04199, EC 1.17.1.8). Catalysed by 4-hydroxy-tetrahydrodipicolinate reductase: SpiGrapes_0769.
5) 2,3,4,5-Tetrahydrodipicolinate <=> LL-2,6-Diaminoheptanedioate. LL-2,6-Diaminoheptanedioate + 2-Oxoglutarate <=> 2,3,4,5-Tetrahydrodipicolinate + L-Glutamate + H2O (R07613, EC 2.6.1.83). Catalysed by LL-diaminopimelate aminotransferase: SpiGrapes_0767.
6) LL-2,6-Diaminoheptanedioate <=> meso-2,6-Diaminoheptanedioate. Reaction R02735. No gene is listed for this step.
7) meso-2,6-Diaminoheptanedioate <=> L-Lysine. meso-2,6-Diaminoheptanedioate <=> L-Lysine + CO2 (R00451, EC 4.1.1.20). Catalysed by diaminopimelate decarboxylase: SpiGrapes_0766.

## C5 isoprenoid biosynthesis, non-mevalonate pathway (module M00096, partly present)
1) D-Glyceraldehyde 3-phosphate + Pyruvate <=> 1-Deoxy-D-xylulose 5-phosphate. Reaction R05636. No gene is listed for this step.
2) 1-Deoxy-D-xylulose 5-phosphate <=> 2-C-Methyl-D-erythritol 4-phosphate. 2-C-Methyl-D-erythritol 4-phosphate + NADP+ <=> 1-Deoxy-D-xylulose 5-phosphate + NADPH + H+ (R05688, EC 1.1.1.267). Catalysed by 1-deoxy-D-xylulose-5-phosphate reductoisomerase: SpiGrapes_0648.
3) 2-C-Methyl-D-erythritol 4-phosphate <=> 4-(Cytidine 5'-diphospho)-2-C-methyl-D-erythritol. 2-C-Methyl-D-erythritol 4-phosphate + CTP <=> 4-(Cytidine 5'-diphospho)-2-C-methyl-D-erythritol + Diphosphate (R05633, EC 2.7.7.60). Catalysed by 2-C-methyl-D-erythritol 4-phosphate cytidylyltransferase: SpiGrapes_1569.
4) 4-(Cytidine 5'-diphospho)-2-C-methyl-D-erythritol <=> 2-Phospho-4-(cytidine 5'-diphospho)-2-C-methyl-D-erythritol. 4-(Cytidine 5'-diphospho)-2-C-methyl-D-erythritol + ATP <=> 2-Phospho-4-(cytidine 5'-diphospho)-2-C-methyl-D-erythritol + ADP (R05634, EC 2.7.1.148). Catalysed by 4-diphosphocytidyl-2-C-methyl-D-erythritol kinase: SpiGrapes_3016.
5) 2-Phospho-4-(cytidine 5'-diphospho)-2-C-methyl-D-erythritol <=> 2-C-Methyl-D-erythritol 2,4-cyclodiphosphate. 2-Phospho-4-(cytidine 5'-diphospho)-2-C-methyl-D-erythritol <=> 2-C-Methyl-D-erythritol 2,4-cyclodiphosphate + CMP (R05637, EC 4.6.1.12). Catalysed by 2-C-methyl-D-erythritol 2,4-cyclodiphosphate synthase: SpiGrapes_1244.
6) 2-C-Methyl-D-erythritol 2,4-cyclodiphosphate <=> 1-Hydroxy-2-methyl-2-butenyl 4-diphosphate. 2-C-Methyl-D-erythritol 2,4-cyclodiphosphate + 2 Reduced ferredoxin <=> 1-Hydroxy-2-methyl-2-butenyl 4-diphosphate + H2O + 2 Oxidized ferredoxin (R08689, EC 1.17.7.1). Catalysed by (E)-4-hydroxy-3-methylbut-2-enyl-diphosphate synthase: SpiGrapes_0351. Alternatively: 1-Hydroxy-2-methyl-2-butenyl 4-diphosphate + H2O + Oxidized flavodoxin <=> 2-C-Methyl-D-erythritol 2,4-cyclodiphosphate + Reduced flavodoxin (R10859, EC 1.17.7.3). Catalysed by (E)-4-hydroxy-3-methylbut-2-enyl-diphosphate synthase: SpiGrapes_0351.
7) 1-Hydroxy-2-methyl-2-butenyl 4-diphosphate <=> Isopentenyl diphosphate. 1-Hydroxy-2-methyl-2-butenyl 4-diphosphate + 2 Reduced ferredoxin + 2 H+ <=> Isopentenyl diphosphate + 2 Oxidized ferredoxin + H2O (R05884, EC 1.17.7.4). Catalysed by 4-hydroxy-3-methylbut-2-en-1-yl diphosphate reductase: SpiGrapes_2086.
8) Isopentenyl diphosphate <=> Dimethylallyl diphosphate. Reaction R01123. No gene is listed for this step.

## Ornithine-ammonia cycle (module M00978, partly present)
1) Ammonia <=> L-Glutamine. ATP + L-Glutamate + Ammonia <=> ADP + Orthophosphate + L-Glutamine (R00253, EC 6.3.1.2). Catalysed by glutamine synthetase: SpiGrapes_1807, SpiGrapes_1813.
2) L-Glutamine <=> Carbamoyl phosphate. 2 ATP + L-Glutamine + HCO3- + H2O <=> 2 ADP + Orthophosphate + L-Glutamate + Carbamoyl phosphate (R00575, EC 6.3.5.5). Catalysed by carbamoyl-phosphate synthase large subunit: SpiGrapes_2040; carbamoyl-phosphate synthase small subunit: SpiGrapes_2041.
3) Carbamoyl phosphate <=> L-Citrulline. Carbamoyl phosphate + L-Ornithine <=> Orthophosphate + L-Citrulline (R01398, EC 2.1.3.3). Catalysed by ornithine carbamoyltransferase: SpiGrapes_2110.
4) L-Citrulline <=> N-(L-Arginino)succinate. ATP + L-Citrulline + L-Aspartate <=> AMP + Diphosphate + N-(L-Arginino)succinate (R01954, EC 6.3.4.5). Catalysed by argininosuccinate synthase: SpiGrapes_0665.
5) N-(L-Arginino)succinate <=> L-Arginine. N-(L-Arginino)succinate <=> Fumarate + L-Arginine (R01086, EC 4.3.2.1). Catalysed by argininosuccinate lyase: SpiGrapes_2913.
6) L-Arginine <=> CO2 + Ammonia. Reaction R13308. No gene is listed for this step.

## C10-C20 isoprenoid biosynthesis, bacteria (module M00364, partly present)
1) Dimethylallyl diphosphate + Isopentenyl diphosphate <=> Geranyl diphosphate. Dimethylallyl diphosphate + Isopentenyl diphosphate <=> Diphosphate + Geranyl diphosphate (R01658, EC 2.5.1.1). Catalysed by geranylgeranyl diphosphate synthase, type I: SpiGrapes_3230.
2) Geranyl diphosphate + Isopentenyl diphosphate <=> trans,trans-Farnesyl diphosphate. Geranyl diphosphate + Isopentenyl diphosphate <=> Diphosphate + trans,trans-Farnesyl diphosphate (R02003, EC 2.5.1.10). Catalysed by geranylgeranyl diphosphate synthase, type I: SpiGrapes_3230.
3) trans,trans-Farnesyl diphosphate + Isopentenyl diphosphate <=> Geranylgeranyl diphosphate. trans,trans-Farnesyl diphosphate + Isopentenyl diphosphate <=> Diphosphate + Geranylgeranyl diphosphate (R02061, EC 2.5.1.29). Catalysed by geranylgeranyl diphosphate synthase, type I: SpiGrapes_3230.

## Further reactions
* 2,3-Dimethyl-5-phytylquinol <=> gamma-Tocopherol (R07502, EC 5.5.1.24). Catalysed by tocopherol cyclase: SpiGrapes_2372.
* 2-Methyl-6-phytylquinol <=> delta-Tocopherol (R07503, EC 5.5.1.24). Catalysed by tocopherol cyclase: SpiGrapes_2372.
* 6-Geranylgeranyl-2,3-dimethylbenzene-1,4-diol <=> gamma-Tocotrienol. gamma-Tocotrienol <=> 6-Geranylgeranyl-2,3-dimethylbenzene-1,4-diol (R10624, EC 5.5.1.24). Catalysed by tocopherol cyclase: SpiGrapes_2372.
* 6-Geranylgeranyl-2-methylbenzene-1,4-diol <=> delta-Tocotrienol. delta-Tocotrienol <=> 6-Geranylgeranyl-2-methylbenzene-1,4-diol (R10623, EC 5.5.1.24). Catalysed by tocopherol cyclase: SpiGrapes_2372.
* Acetyl-CoA <=> Acetoacetyl-CoA. 2 Acetyl-CoA <=> CoA + Acetoacetyl-CoA (R00238, EC 2.3.1.9). Catalysed by acetyl-CoA C-acetyltransferase: SpiGrapes_0204.
* trans-Anhydromevalonate 5-phosphate <=> Isopentenyl phosphate. trans-Anhydromevalonate 5-phosphate <=> Isopentenyl phosphate + CO2 (R12895, EC 4.1.1.126). Catalysed by flavin prenyltransferase: SpiGrapes_0817.
* L-Glutamate <=> L-Glutamyl-tRNA(Glu). tRNA(Glu) + L-Glutamate + ATP <=> L-Glutamyl-tRNA(Glu) + Diphosphate + AMP (R05578, EC 6.1.1.17). Catalysed by glutamyl-tRNA synthetase: SpiGrapes_3003.
* L-Glutamyl-tRNA(Glu) <=> (S)-4-Amino-5-oxopentanoate. L-Glutamyl-tRNA(Glu) + NADPH + H+ <=> (S)-4-Amino-5-oxopentanoate + tRNA(Glu) + NADP+ (R04109, EC 1.2.1.70). Catalysed by glutamyl-tRNA reductase: SpiGrapes_3272.
* Uroporphyrinogen III <=> Coproporphyrinogen III. Uroporphyrinogen III <=> Coproporphyrinogen III + 4 CO2 (R03197, EC 4.1.1.37). Catalysed by uroporphyrinogen decarboxylase: SpiGrapes_0152.
* 2-Phosphoglycolate <=> Glycolate. 2-Phosphoglycolate + H2O <=> Glycolate + Orthophosphate (R01334, EC 3.1.3.18). Catalysed by phosphoglycolate phosphatase: SpiGrapes_2937, SpiGrapes_2960, SpiGrapes_3014.
* Hydrogen peroxide <=> Oxygen. 2 Hydrogen peroxide <=> Oxygen + 2 H2O (R00009, EC 1.11.1.6). Catalysed by catalase: SpiGrapes_3209.
* Glycine <=> L-Serine. 5,10-Methylenetetrahydrofolate + Glycine + H2O <=> Tetrahydrofolate + L-Serine (R00945, EC 2.1.2.1). Catalysed by glycine hydroxymethyltransferase: SpiGrapes_2729.
* Hydroxypyruvate <=> D-Glycerate. D-Glycerate + NAD+ <=> Hydroxypyruvate + NADH + H+ (R01388, EC 1.1.1.29). Catalysed by glycerate dehydrogenase: SpiGrapes_0843.
* Glycine <=> Ammonia. Glycine + Tetrahydrofolate + NAD+ <=> 5,10-Methylenetetrahydrofolate + Ammonia + CO2 + NADH + H+ (R01221, EC 1.4.1.27). Catalysed by glycine cleavage system P protein (glycine dehydrogenase) subunit 1: SpiGrapes_2731; glycine cleavage system P protein (glycine dehydrogenase) subunit 2: SpiGrapes_2732; dihydrolipoyl dehydrogenase: SpiGrapes_2589; glycine cleavage system T protein (aminomethyltransferase): SpiGrapes_2940; glycine cleavage system H protein: SpiGrapes_2730.
* Riboflavin <=> FMN. ATP + Riboflavin <=> ADP + FMN (R00549, EC 2.7.1.26). Catalysed by riboflavin kinase / FMN adenylyltransferase: SpiGrapes_0412.
* FMN <=> FAD. ATP + FMN <=> Diphosphate + FAD (R00161, EC 2.7.7.2). Catalysed by riboflavin kinase / FMN adenylyltransferase: SpiGrapes_0412.
* 1,4-Dihydroxy-2-naphthoate + all-trans-Polyprenyl diphosphate <=> Demethylmenaquinol. all-trans-Polyprenyl diphosphate + 1,4-Dihydroxy-2-naphthoate <=> Demethylmenaquinol + Diphosphate + CO2 (R10757, EC 2.5.1.74). Catalysed by 1,4-dihydroxy-2-naphthoate polyprenyltransferase: SpiGrapes_0175.
* 4-Hydroxybenzoate + all-trans-Polyprenyl diphosphate <=> 4-Hydroxy-3-polyprenylbenzoate. all-trans-Polyprenyl diphosphate + 4-Hydroxybenzoate <=> 4-Hydroxy-3-polyprenylbenzoate + Diphosphate (R05000, EC 2.5.1.39). Catalysed by 4-hydroxybenzoate polyprenyltransferase: SpiGrapes_0818.
* 4-Hydroxy-3-polyprenylbenzoate <=> 2-Polyprenylphenol. 2-Polyprenylphenol + CO2 <=> 4-Hydroxy-3-polyprenylbenzoate (R04985, EC 4.1.1.98). Catalysed by 4-hydroxy-3-polyprenylbenzoate decarboxylase: SpiGrapes_0819; flavin prenyltransferase: SpiGrapes_0817.
* D-Fructose 6-phosphate <=> D-Mannose 6-phosphate. D-Mannose 6-phosphate <=> D-Fructose 6-phosphate (R00772, EC 5.3.1.8). Catalysed by mannose-6-phosphate isomerase: SpiGrapes_1157, SpiGrapes_1595, SpiGrapes_2414.
* D-Mannose 6-phosphate <=> D-Mannose 1-phosphate (R01818, EC 5.4.2.8). Catalysed by phosphomannomutase: SpiGrapes_0481, SpiGrapes_3037.
* D-Mannose 1-phosphate <=> GDP-mannose. GTP + D-Mannose 1-phosphate <=> Diphosphate + GDP-mannose (R00885, EC 2.7.7.13). Catalysed by mannose-1-phosphate guanylyltransferase: SpiGrapes_2244.
* Anthraniloyl-CoA <=> 2-Methylquinolin-4-ol. Anthraniloyl-CoA + 2 Malonyl-CoA <=> 2-Methylquinolin-4-ol + 3 CO2 + 3 CoA (R12049, EC 2.3.1.-). Catalysed by acyl carrier protein: SpiGrapes_0491.
* Indoleglycerol phosphate <=> Indole. Indoleglycerol phosphate <=> Indole + D-Glyceraldehyde 3-phosphate (R02340, EC 4.2.1.20). Catalysed by tryptophan synthase alpha chain: SpiGrapes_0884, SpiGrapes_3204; tryptophan synthase beta chain: SpiGrapes_0883, SpiGrapes_2622.
* L-Methionine <=> S-Adenosyl-L-methionine. Orthophosphate + Diphosphate + S-Adenosyl-L-methionine <=> ATP + L-Methionine + H2O (R00177, EC 2.5.1.6). Catalysed by S-adenosylmethionine synthetase: SpiGrapes_1911, SpiGrapes_2840.
* Phosphoenolpyruvate <=> 3-Phosphonopyruvate (R00661, EC 5.4.2.9). Catalysed by phosphoenolpyruvate phosphomutase / 2-hydroxyethylphosphonate cytidylyltransferase: SpiGrapes_1560.
* 3-Phosphonopyruvate <=> Phosphonoacetaldehyde. 3-Phosphonopyruvate <=> Phosphonoacetaldehyde + CO2 (R04053, EC 4.1.1.82). Catalysed by phosphonopyruvate decarboxylase: SpiGrapes_1559.
* 2-Hydroxyethylphosphonate <=> Cytidine 5'-{[hydroxy(2-hydroxyethyl)phosphonoyl]phosphate}. 2-Hydroxyethylphosphonate + CTP <=> Cytidine 5'-{[hydroxy(2-hydroxyethyl)phosphonoyl]phosphate} + Diphosphate (R12498, EC 2.7.7.104). Catalysed by phosphoenolpyruvate phosphomutase / 2-hydroxyethylphosphonate cytidylyltransferase: SpiGrapes_1560.
* Acetyl-CoA + Oxaloacetate <=> Citrate. Citrate + CoA <=> Acetyl-CoA + H2O + Oxaloacetate (R00351, EC 2.3.3.1). Catalysed by citrate synthase: SpiGrapes_0675.
* D-Glucose 1-phosphate <=> ADP-glucose. ATP + D-Glucose 1-phosphate <=> Diphosphate + ADP-glucose (R00948, EC 2.7.7.27). Catalysed by glucose-1-phosphate adenylyltransferase: SpiGrapes_3068.
* ADP-glucose <=> Amylose. ADP-glucose + Amylose <=> ADP + Amylose (R02421, EC 2.4.1.21). Catalysed by starch synthase: SpiGrapes_3069.
* 2-Dehydropantoate <=> (R)-Pantoate. (R)-Pantoate + NADP+ <=> 2-Dehydropantoate + NADPH + H+ (R02472, EC 1.1.1.169). Catalysed by 2-dehydropantoate 2-reductase: SpiGrapes_1257, SpiGrapes_1767, SpiGrapes_2329.
* Chorismate <=> Prephenate (R01715, EC 5.4.99.5). Catalysed by chorismate mutase: SpiGrapes_0450.
* Phenylpyruvate <=> L-Phenylalanine. L-Phenylalanine + 2-Oxoglutarate <=> Phenylpyruvate + L-Glutamate (R00694, EC 2.6.1.1, 2.6.1.9). Catalysed by aspartate aminotransferase: SpiGrapes_2923; histidinol-phosphate aminotransferase: SpiGrapes_1302.
* Glucosyl-4,4'-diaponeurosporenoate <=> Staphyloxanthin (R07656, EC 2.3.1.-). Catalysed by glycosyl-4,4'-diaponeurosporenoate acyltransferase: SpiGrapes_1819.
* trans,trans-Farnesyl diphosphate <=> di-trans,poly-cis-Undecaprenyl diphosphate. trans,trans-Farnesyl diphosphate + 8 Isopentenyl diphosphate <=> di-trans,poly-cis-Undecaprenyl diphosphate + 8 Diphosphate (R06447, EC 2.5.1.31). Catalysed by undecaprenyl diphosphate synthase: SpiGrapes_0646.
* Acyl-carrier protein + Malonyl-CoA <=> Malonyl-[acyl-carrier protein]. Malonyl-CoA + Acyl-carrier protein <=> CoA + Malonyl-[acyl-carrier protein] (R01626, EC 2.3.1.39). Catalysed by [acyl-carrier-protein] S-malonyltransferase: SpiGrapes_1489.
* Acetyl-CoA <=> Malonyl-CoA. ATP + Acetyl-CoA + HCO3- <=> ADP + Orthophosphate + Malonyl-CoA (R00742, EC 6.4.1.2). Catalysed by acetyl-CoA carboxylase, biotin carboxylase subunit: SpiGrapes_1486; acetyl-CoA carboxylase carboxyl transferase subunit alpha: SpiGrapes_1484; acetyl-CoA carboxylase carboxyl transferase subunit beta: SpiGrapes_1485; acetyl-CoA carboxylase biotin carboxyl carrier protein: SpiGrapes_1487.
* Acetaldehyde <=> Acetate. Acetaldehyde + NAD+ + H2O <=> Acetate + NADH + H+ (R00710, EC 1.2.1.3). Catalysed by aldehyde dehydrogenase (NAD+): SpiGrapes_0617.
* cis-beta-D-Glucosyl-2-hydroxycinnamate <=> cis-2-Hydroxycinnamate. cis-beta-D-Glucosyl-2-hydroxycinnamate + H2O <=> cis-2-Hydroxycinnamate + D-Glucose (R04998, EC 3.2.1.21). Catalysed by beta-glucosidase: SpiGrapes_1223, SpiGrapes_1696; beta-glucosidase: SpiGrapes_0702.
* Malonyl-CoA <=> Dodecanoyl-[acyl-carrier protein]. Malonyl-CoA + Acetyl-CoA <=> Dodecanoyl-[acyl-carrier protein] (R11671). Catalysed by 3-oxoacyl-[acyl-carrier protein] reductase: SpiGrapes_0286, SpiGrapes_1358, SpiGrapes_1490; [acyl-carrier-protein] S-malonyltransferase: SpiGrapes_1489.
* L-Aspartate <=> Oxaloacetate. L-Aspartate + 2-Oxoglutarate <=> Oxaloacetate + L-Glutamate (R00355, EC 2.6.1.1). Catalysed by aspartate aminotransferase: SpiGrapes_2923.
* Phosphoenolpyruvate + Glycerone <=> Pyruvate + Glycerone phosphate (R01012, EC 2.7.1.121). Catalysed by phosphoenolpyruvate---glycerone phosphotransferase subunit DhaK: SpiGrapes_0180, SpiGrapes_1737.
* Glycerone phosphate <=> sn-Glycerol 1-phosphate. sn-Glycerol 1-phosphate + NAD+ <=> Glycerone phosphate + NADH + H+ (R05679, EC 1.1.1.261). Catalysed by glycerol-1-phosphate dehydrogenase [NAD(P)+]: SpiGrapes_1478.
* Glycerone phosphate <=> sn-Glycerol 1-phosphate. sn-Glycerol 1-phosphate + NADP+ <=> Glycerone phosphate + NADPH + H+ (R05680, EC 1.1.1.261). Catalysed by glycerol-1-phosphate dehydrogenase [NAD(P)+]: SpiGrapes_1478.
* Pyruvate <=> Phosphoenolpyruvate. ATP + Pyruvate <=> ADP + Phosphoenolpyruvate (R00200, EC 2.7.1.40). Catalysed by pyruvate kinase: SpiGrapes_2243.
